Path2Models BMID000000140660: genome-scale metabolic model of Arcobacter butzleri (strain RM4018)
Generated automatically from KEGG and MetaCyc with the SuBliMinaL Toolbox for the Path2Models project (PMID 24180668). The file also holds 1569 placeholder transport steps without genes, one for each metabolite, which are not listed.

The model has 1523 reactions, 3078 metabolites and 1051 genes. Metabolites by compartment: intracellular 1523, extracellular 1522, biomass 33.
The model assigns no subsystems; reactions are grouped by the KEGG pathway of their KEGG reaction, so a group may be only a fragment of its pathway. Arrows are two-way because the pipeline did not curate directions.

Subsystems (reactions, genes):
- Reactions with no subsystem: 628, 335
- Purine metabolism: 85, 95
- Pyrimidine metabolism: 52, 61
- Fatty acid biosynthesis: 44, 10
- Arginine and proline metabolism: 41, 59
- Glycolysis / Gluconeogenesis: 34, 42
- Cysteine and methionine metabolism: 34, 38
- Porphyrin and chlorophyll metabolism: 34, 30
- Pyruvate metabolism: 33, 51
- Phenylalanine, tyrosine and tryptophan biosynthesis: 29, 40
- Amino sugar and nucleotide sugar metabolism: 27, 31
- Aminoacyl-tRNA biosynthesis: 26, 49
- Methane metabolism: 24, 44
- Valine, leucine and isoleucine biosynthesis: 24, 23
- Citrate cycle (TCA cycle): 23, 36
- Nitrogen metabolism: 23, 30
- Carbon fixation pathways in prokaryotes: 22, 55
- Alanine, aspartate and glutamate metabolism: 22, 43
- Folate biosynthesis: 22, 23
- Glycine, serine and threonine metabolism: 21, 33
- One carbon pool by folate: 20, 21
- Glycerophospholipid metabolism: 20, 29
- Pantothenate and CoA biosynthesis: 20, 30
- Glyoxylate and dicarboxylate metabolism: 19, 37
- Lipopolysaccharide biosynthesis: 19, 26
- Carbon fixation in photosynthetic organisms: 18, 27
- Lysine biosynthesis: 17, 24
- Biotin metabolism: 17, 13
- Terpenoid backbone biosynthesis: 17, 20
- Vitamin B6 metabolism: 15, 9
- Nicotinate and nicotinamide metabolism: 15, 14
- Peptidoglycan biosynthesis: 14, 20
- Pentose phosphate pathway: 13, 17
- Valine, leucine and isoleucine degradation: 13, 12
- Glutathione metabolism: 13, 10
- Selenocompound metabolism: 13, 18
- Sulfur metabolism: 12, 15
- Tyrosine metabolism: 12, 7
- Riboflavin metabolism: 12, 16
- Histidine metabolism: 11, 23
- Thiamine metabolism: 11, 15
- Fructose and mannose metabolism: 10, 9
- Ubiquinone and other terpenoid-quinone biosynthesis: 10, 7
- Tryptophan metabolism: 10, 6
- Steroid biosynthesis: 9, 2
- Butanoate metabolism: 8, 14
- Benzoate degradation: 8, 5
- Biosynthesis of unsaturated fatty acids: 7, 5
- D-Glutamine and D-glutamate metabolism: 7, 21
- Phenylalanine metabolism: 7, 6
- Starch and sucrose metabolism: 6, 9
- Cyanoamino acid metabolism: 6, 12
- Xylene degradation: 6, 3
- Streptomycin biosynthesis: 6, 11
- Glycerolipid metabolism: 6, 12
- Propanoate metabolism: 6, 12
- Styrene degradation: 6, 2
- Steroid degradation: 6, 0
- Galactose metabolism: 5, 6
- C5-Branched dibasic acid metabolism: 5, 10
- beta-Alanine metabolism: 5, 6
- Inositol phosphate metabolism: 4, 6
- Pentose and glucuronate interconversions: 4, 7
- Dioxin degradation: 4, 2
- Taurine and hypotaurine metabolism: 4, 13
- Polyketide sugar unit biosynthesis: 4, 8
- Ether lipid metabolism: 4, 1
- Chloroalkane and chloroalkene degradation: 4, 2
- Lipoic acid metabolism: 4, 2
- Ascorbate and aldarate metabolism: 3, 3
- Fatty acid degradation: 3, 3
- Glucosinolate biosynthesis: 3, 2
- Lysine degradation: 3, 3
- D-Alanine metabolism: 3, 7
- Phenylpropanoid biosynthesis: 3, 1
- Novobiocin biosynthesis: 2, 5
- Isoquinoline alkaloid biosynthesis: 2, 3
- Tropane, piperidine and pyridine alkaloid biosynthesis: 2, 4
- Arachidonic acid metabolism: 2, 3
- Linoleic acid metabolism: 2, 2
- alpha-Linolenic acid metabolism: 2, 1
- Limonene and pinene degradation: 2, 2
- Caprolactam degradation: 2, 1
- Butirosin and neomycin biosynthesis: 2, 2
- Monoterpenoid biosynthesis: 2, 0
- Insect hormone biosynthesis: 2, 0
- Atrazine degradation: 1, 5
- Benzoxazinoid biosynthesis: 1, 4
- Biosynthesis of vancomycin group antibiotics: 1, 4
- Tetracycline biosynthesis: 1, 4
- Aflatoxin biosynthesis: 1, 4
- Zeatin biosynthesis: 1, 1
- Penicillin and cephalosporin biosynthesis: 1, 1
- Biosynthesis of ansamycins: 1, 1
- Phosphonate and phosphinate metabolism: 1, 2
- Ethylbenzene degradation: 1, 1
- Aminobenzoate degradation: 1, 1
- Bisphenol degradation: 1, 1
- Nitrotoluene degradation: 1, 2
- Fatty acid elongation: 1, 1
- Biosynthesis of type II polyketide products: 1, 1
- Carotenoid biosynthesis: 1, 1
- Primary bile acid biosynthesis: 1, 0
- Sesquiterpenoid and triterpenoid biosynthesis: 1, 0

Biomass reaction BIOMASS_REACTION: glycine + L-tyrosine zwitterion + L-aspartate(1-) + L-lysinium(1+) + L-threonine zwitterion + L-isoleucine zwitterion + L-leucine zwitterion + L-valine zwitterion + L-argininium(1+) + L-asparagine zwitterion + glutamate(1-) + L-glutamine zwitterion + L-proline + L-histidine zwitterion + L-alanine zwitterion + L-serine + L-cysteine zwitterion + L-methionine zwitterion + L-phenylalanine + L-tryptophan zwitterion + AMP + GMP(3-) + CMP + UMP(2-) + dAMP + dGMP(2-) + dCMP(2-) + dTMP + glycogen + ATP => ADP + phosphate + biomass